A KEGG organism pathway
Organism: Chiloscyllium punctatum (brownbanded bambooshark) (Eukaryotes > Animals > other Vertebrates > Cartilaginous fishes) (part 1 of 10)
Genes are placed on KEGG's reference pathway by orthology. The organism may not use every step.

## Reaction sequence 1
(1) Acetyl-[acyl-carrier protein] + Malonyl-[acyl-carrier protein] <=> Acetoacetyl-[acp]. Acetyl-[acyl-carrier protein] + Malonyl-[acyl-carrier protein] <=> Acetoacetyl-[acp] + CO2 + Acyl-carrier protein (R04355, EC 2.3.1.179, 2.3.1.85). Catalysed by fatty acid synthase, animal type: fasn (140463974); 3-oxoacyl-[acyl-carrier-protein] synthase II: oxsm (140480407).
(2) Acetoacetyl-[acp] <=> (3R)-3-Hydroxybutanoyl-[acyl-carrier protein]. (3R)-3-Hydroxybutanoyl-[acyl-carrier protein] + NADP+ <=> Acetoacetyl-[acp] + NADPH + H+ (R04533, EC 2.3.1.85). Catalysed by fatty acid synthase, animal type: fasn.
(3) (3R)-3-Hydroxybutanoyl-[acyl-carrier protein] <=> But-2-enoyl-[acyl-carrier protein]. (3R)-3-Hydroxybutanoyl-[acyl-carrier protein] <=> But-2-enoyl-[acyl-carrier protein] + H2O (R04428, EC 2.3.1.85, 4.2.1.-). Catalysed by fatty acid synthase, animal type: fasn; 3-hydroxyacyl-thioester dehydratase, animal type: rpp14 (140483799).
(4) But-2-enoyl-[acyl-carrier protein] <=> Butyryl-[acp]. Butyryl-[acp] + NADP+ <=> But-2-enoyl-[acyl-carrier protein] + NADPH + H+ (R04430, EC 2.3.1.85, 1.3.1.-). Catalysed by fatty acid synthase, animal type: fasn; mitochondrial enoyl-[acyl-carrier protein] reductase / trans-2-enoyl-CoA reductase: mecr (140453411).
(5) Butyryl-[acp] + Malonyl-[acyl-carrier protein] <=> 3-Oxohexanoyl-[acp]. Butyryl-[acp] + Malonyl-[acyl-carrier protein] <=> 3-Oxohexanoyl-[acp] + CO2 + Acyl-carrier protein (R04952, EC 2.3.1.179, 2.3.1.85). Catalysed by fatty acid synthase, animal type: fasn; 3-oxoacyl-[acyl-carrier-protein] synthase II: oxsm.
(6) 3-Oxohexanoyl-[acp] <=> (3R)-3-Hydroxyhexanoyl-[acyl-carrier protein]. (3R)-3-Hydroxyhexanoyl-[acyl-carrier protein] + NADP+ <=> 3-Oxohexanoyl-[acp] + NADPH + H+ (R04953, EC 2.3.1.85). Catalysed by fatty acid synthase, animal type: fasn.
(7) (3R)-3-Hydroxyhexanoyl-[acyl-carrier protein] <=> trans-Hex-2-enoyl-[acp]. (3R)-3-Hydroxyhexanoyl-[acyl-carrier protein] <=> trans-Hex-2-enoyl-[acp] + H2O (R04954, EC 2.3.1.85, 4.2.1.-). Catalysed by fatty acid synthase, animal type: fasn; 3-hydroxyacyl-thioester dehydratase, animal type: rpp14.
(8) trans-Hex-2-enoyl-[acp] <=> Hexanoyl-[acp]. Hexanoyl-[acp] + NADP+ <=> trans-Hex-2-enoyl-[acp] + NADPH + H+ (R04956, EC 2.3.1.85, 1.3.1.-). Catalysed by fatty acid synthase, animal type: fasn; mitochondrial enoyl-[acyl-carrier protein] reductase / trans-2-enoyl-CoA reductase: mecr.
(9) Hexanoyl-[acp] + Malonyl-[acyl-carrier protein] <=> 3-Oxooctanoyl-[acp]. Hexanoyl-[acp] + Malonyl-[acyl-carrier protein] <=> 3-Oxooctanoyl-[acp] + CO2 + Acyl-carrier protein (R04957, EC 2.3.1.179, 2.3.1.85). Catalysed by fatty acid synthase, animal type: fasn; 3-oxoacyl-[acyl-carrier-protein] synthase II: oxsm.
(10) 3-Oxooctanoyl-[acp] <=> (3R)-3-Hydroxyoctanoyl-[acyl-carrier protein]. (3R)-3-Hydroxyoctanoyl-[acyl-carrier protein] + NADP+ <=> 3-Oxooctanoyl-[acp] + NADPH + H+ (R04536, EC 2.3.1.85). Catalysed by fatty acid synthase, animal type: fasn.
(11) (3R)-3-Hydroxyoctanoyl-[acyl-carrier protein] <=> trans-Oct-2-enoyl-[acp]. (3R)-3-Hydroxyoctanoyl-[acyl-carrier protein] <=> trans-Oct-2-enoyl-[acp] + H2O (R04537, EC 2.3.1.85, 4.2.1.-). Catalysed by fatty acid synthase, animal type: fasn; 3-hydroxyacyl-thioester dehydratase, animal type: rpp14.
(12) trans-Oct-2-enoyl-[acp] <=> Octanoyl-[acp]. Octanoyl-[acp] + NADP+ <=> trans-Oct-2-enoyl-[acp] + NADPH + H+ (R04959, EC 2.3.1.85, 1.3.1.-). Catalysed by fatty acid synthase, animal type: fasn; mitochondrial enoyl-[acyl-carrier protein] reductase / trans-2-enoyl-CoA reductase: mecr.
(13) Octanoyl-[acp] + Malonyl-[acyl-carrier protein] <=> 3-Oxodecanoyl-[acp]. Octanoyl-[acp] + Malonyl-[acyl-carrier protein] <=> 3-Oxodecanoyl-[acp] + CO2 + Acyl-carrier protein (R04960, EC 2.3.1.179, 2.3.1.85). Catalysed by fatty acid synthase, animal type: fasn; 3-oxoacyl-[acyl-carrier-protein] synthase II: oxsm.
(14) 3-Oxodecanoyl-[acp] <=> (3R)-3-Hydroxydecanoyl-[acyl-carrier protein]. (3R)-3-Hydroxydecanoyl-[acyl-carrier protein] + NADP+ <=> 3-Oxodecanoyl-[acp] + NADPH (R04534, EC 2.3.1.85). Catalysed by fatty acid synthase, animal type: fasn.
(15) (3R)-3-Hydroxydecanoyl-[acyl-carrier protein] <=> trans-Dec-2-enoyl-[acp]. (3R)-3-Hydroxydecanoyl-[acyl-carrier protein] <=> trans-Dec-2-enoyl-[acp] + H2O (R04535, EC 2.3.1.85, 4.2.1.-). Catalysed by fatty acid synthase, animal type: fasn; 3-hydroxyacyl-thioester dehydratase, animal type: rpp14.
(16) trans-Dec-2-enoyl-[acp] <=> Decanoyl-[acp]. Decanoyl-[acp] + NADP+ <=> trans-Dec-2-enoyl-[acp] + NADPH + H+ (R04962, EC 2.3.1.85, 1.3.1.-). Catalysed by fatty acid synthase, animal type: fasn; mitochondrial enoyl-[acyl-carrier protein] reductase / trans-2-enoyl-CoA reductase: mecr.
(17) Decanoyl-[acp] + Malonyl-[acyl-carrier protein] <=> 3-Oxododecanoyl-[acp]. Decanoyl-[acp] + Malonyl-[acyl-carrier protein] <=> 3-Oxododecanoyl-[acp] + CO2 + Acyl-carrier protein (R04963, EC 2.3.1.179, 2.3.1.85). Catalysed by fatty acid synthase, animal type: fasn; 3-oxoacyl-[acyl-carrier-protein] synthase II: oxsm.
(18) 3-Oxododecanoyl-[acp] <=> (3R)-3-Hydroxydodecanoyl-[acyl-carrier protein]. (3R)-3-Hydroxydodecanoyl-[acyl-carrier protein] + NADP+ <=> 3-Oxododecanoyl-[acp] + NADPH + H+ (R04964, EC 2.3.1.85). Catalysed by fatty acid synthase, animal type: fasn.
(19) (3R)-3-Hydroxydodecanoyl-[acyl-carrier protein] <=> trans-Dodec-2-enoyl-[acp]. (3R)-3-Hydroxydodecanoyl-[acyl-carrier protein] <=> trans-Dodec-2-enoyl-[acp] + H2O (R04965, EC 2.3.1.85, 4.2.1.-). Catalysed by fatty acid synthase, animal type: fasn; 3-hydroxyacyl-thioester dehydratase, animal type: rpp14.
(20) trans-Dodec-2-enoyl-[acp] <=> Dodecanoyl-[acyl-carrier protein]. Dodecanoyl-[acyl-carrier protein] + NADP+ <=> trans-Dodec-2-enoyl-[acp] + NADPH + H+ (R04725, EC 2.3.1.85, 1.3.1.-). Catalysed by fatty acid synthase, animal type: fasn; mitochondrial enoyl-[acyl-carrier protein] reductase / trans-2-enoyl-CoA reductase: mecr.
(21) Dodecanoyl-[acyl-carrier protein] + Malonyl-[acyl-carrier protein] <=> 3-Oxotetradecanoyl-[acp]. Dodecanoyl-[acyl-carrier protein] + Malonyl-[acyl-carrier protein] <=> 3-Oxotetradecanoyl-[acp] + CO2 + Acyl-carrier protein (R04726, EC 2.3.1.179, 2.3.1.85). Catalysed by fatty acid synthase, animal type: fasn; 3-oxoacyl-[acyl-carrier-protein] synthase II: oxsm.
(22) 3-Oxotetradecanoyl-[acp] <=> (3R)-3-Hydroxytetradecanoyl-[acyl-carrier protein]. (3R)-3-Hydroxytetradecanoyl-[acyl-carrier protein] + NADP+ <=> 3-Oxotetradecanoyl-[acp] + NADPH + H+ (R04566, EC 2.3.1.85). Catalysed by fatty acid synthase, animal type: fasn.
(23) (3R)-3-Hydroxytetradecanoyl-[acyl-carrier protein] <=> trans-Tetradec-2-enoyl-[acp]. (3R)-3-Hydroxytetradecanoyl-[acyl-carrier protein] <=> trans-Tetradec-2-enoyl-[acp] + H2O (R04568, EC 2.3.1.85, 4.2.1.-). Catalysed by fatty acid synthase, animal type: fasn; 3-hydroxyacyl-thioester dehydratase, animal type: rpp14.
(24) trans-Tetradec-2-enoyl-[acp] <=> Tetradecanoyl-[acp]. Tetradecanoyl-[acp] + NADP+ <=> trans-Tetradec-2-enoyl-[acp] + NADPH + H+ (R04967, EC 2.3.1.85, 1.3.1.-). Catalysed by fatty acid synthase, animal type: fasn; mitochondrial enoyl-[acyl-carrier protein] reductase / trans-2-enoyl-CoA reductase: mecr.
(25) Tetradecanoyl-[acp] + Malonyl-[acyl-carrier protein] <=> 3-Oxohexadecanoyl-[acp]. Tetradecanoyl-[acp] + Malonyl-[acyl-carrier protein] <=> 3-Oxohexadecanoyl-[acp] + CO2 + Acyl-carrier protein (R04968, EC 2.3.1.179, 2.3.1.85). Catalysed by fatty acid synthase, animal type: fasn; 3-oxoacyl-[acyl-carrier-protein] synthase II: oxsm.
(26) 3-Oxohexadecanoyl-[acp] <=> (3R)-3-Hydroxypalmitoyl-[acyl-carrier protein]. (3R)-3-Hydroxypalmitoyl-[acyl-carrier protein] + NADP+ <=> 3-Oxohexadecanoyl-[acp] + NADPH + H+ (R04543, EC 2.3.1.85). Catalysed by fatty acid synthase, animal type: fasn.
(27) (3R)-3-Hydroxypalmitoyl-[acyl-carrier protein] <=> trans-Hexadec-2-enoyl-[acp]. (3R)-3-Hydroxypalmitoyl-[acyl-carrier protein] <=> trans-Hexadec-2-enoyl-[acp] + H2O (R04544, EC 2.3.1.85, 4.2.1.-). Catalysed by fatty acid synthase, animal type: fasn; 3-hydroxyacyl-thioester dehydratase, animal type: rpp14.
(28) trans-Hexadec-2-enoyl-[acp] <=> Hexadecanoyl-[acp]. Hexadecanoyl-[acp] + NADP+ <=> trans-Hexadec-2-enoyl-[acp] + NADPH + H+ (R04970, EC 2.3.1.85, 1.3.1.-). Catalysed by fatty acid synthase, animal type: fasn; mitochondrial enoyl-[acyl-carrier protein] reductase / trans-2-enoyl-CoA reductase: mecr.

## Reaction sequence 2
(1) Palmitoyl-CoA <=> trans-Hexadec-2-enoyl-CoA. Palmitoyl-CoA + FAD <=> trans-Hexadec-2-enoyl-CoA + FADH2 (R01279, EC 1.3.3.6, 1.3.8.7). Catalysed by acyl-CoA oxidase: acox1 (140463823), acox3 (140479552); acyl-CoA dehydrogenase: acadm (140480152).
(2) trans-Hexadec-2-enoyl-CoA <=> (S)-3-Hydroxyhexadecanoyl-CoA. (S)-3-Hydroxyhexadecanoyl-CoA <=> trans-Hexadec-2-enoyl-CoA + H2O (R04738, EC 4.2.1.17). Catalysed by enoyl-CoA hydratase: echs1 (140484655); enoyl-CoA hydratase / long-chain 3-hydroxyacyl-CoA dehydrogenase: 140467200.
(3) (S)-3-Hydroxyhexadecanoyl-CoA <=> 3-Oxopalmitoyl-CoA. (S)-3-Hydroxyhexadecanoyl-CoA + NAD+ <=> 3-Oxopalmitoyl-CoA + NADH + H+ (R04737, EC 1.1.1.211, 1.1.1.35). Catalysed by 3-hydroxyacyl-CoA dehydrogenase: hadh (140485609); enoyl-CoA hydratase / long-chain 3-hydroxyacyl-CoA dehydrogenase: 140467200.
(4) 3-Oxopalmitoyl-CoA <=> Tetradecanoyl-CoA + Acetyl-CoA. Tetradecanoyl-CoA + Acetyl-CoA <=> CoA + 3-Oxopalmitoyl-CoA (R03991, EC 2.3.1.16). Catalysed by acetyl-CoA acyltransferase 2: acaa2 (140479990); acetyl-CoA acyltransferase: hadhb (140467202); acetyl-CoA acyltransferase 1: acaa1 (140480858).
(5) Tetradecanoyl-CoA <=> trans-Tetradec-2-enoyl-CoA. Tetradecanoyl-CoA + FAD <=> trans-Tetradec-2-enoyl-CoA + FADH2 (R03990, EC 1.3.3.6, 1.3.8.7). Catalysed by acyl-CoA oxidase: acox1, acox3; acyl-CoA dehydrogenase: acadm.
(6) trans-Tetradec-2-enoyl-CoA <=> (S)-3-Hydroxytetradecanoyl-CoA. (S)-3-Hydroxytetradecanoyl-CoA <=> trans-Tetradec-2-enoyl-CoA + H2O (R04740, EC 4.2.1.17). Catalysed by enoyl-CoA hydratase: echs1; enoyl-CoA hydratase / long-chain 3-hydroxyacyl-CoA dehydrogenase: 140467200.
(7) (S)-3-Hydroxytetradecanoyl-CoA <=> 3-Oxotetradecanoyl-CoA. (S)-3-Hydroxytetradecanoyl-CoA + NAD+ <=> 3-Oxotetradecanoyl-CoA + NADH (R04739, EC 1.1.1.211, 1.1.1.35). Catalysed by 3-hydroxyacyl-CoA dehydrogenase: hadh; enoyl-CoA hydratase / long-chain 3-hydroxyacyl-CoA dehydrogenase: 140467200.
(8) 3-Oxotetradecanoyl-CoA <=> Lauroyl-CoA + Acetyl-CoA. Lauroyl-CoA + Acetyl-CoA <=> CoA + 3-Oxotetradecanoyl-CoA (R03858, EC 2.3.1.16). Catalysed by acetyl-CoA acyltransferase 2: acaa2; acetyl-CoA acyltransferase: hadhb; acetyl-CoA acyltransferase 1: acaa1.
(9) Lauroyl-CoA <=> 2-trans-Dodecenoyl-CoA. Lauroyl-CoA + FAD <=> 2-trans-Dodecenoyl-CoA + FADH2 (R03857, EC 1.3.3.6, 1.3.8.7). Catalysed by acyl-CoA oxidase: acox1, acox3; acyl-CoA dehydrogenase: acadm.
(10) 2-trans-Dodecenoyl-CoA <=> (S)-3-Hydroxydodecanoyl-CoA. (S)-3-Hydroxydodecanoyl-CoA <=> 2-trans-Dodecenoyl-CoA + H2O (R04170, EC 4.2.1.17). Catalysed by enoyl-CoA hydratase: echs1; enoyl-CoA hydratase / long-chain 3-hydroxyacyl-CoA dehydrogenase: 140467200.
(11) (S)-3-Hydroxydodecanoyl-CoA <=> 3-Oxododecanoyl-CoA. (S)-3-Hydroxydodecanoyl-CoA + NAD+ <=> 3-Oxododecanoyl-CoA + NADH + H+ (R04741, EC 1.1.1.211, 1.1.1.35). Catalysed by 3-hydroxyacyl-CoA dehydrogenase: hadh; enoyl-CoA hydratase / long-chain 3-hydroxyacyl-CoA dehydrogenase: 140467200.
(12) 3-Oxododecanoyl-CoA <=> Decanoyl-CoA + Acetyl-CoA. Decanoyl-CoA + Acetyl-CoA <=> CoA + 3-Oxododecanoyl-CoA (R04742, EC 2.3.1.16). Catalysed by acetyl-CoA acyltransferase 2: acaa2; acetyl-CoA acyltransferase: hadhb; acetyl-CoA acyltransferase 1: acaa1.
(13) Decanoyl-CoA <=> trans-Dec-2-enoyl-CoA. Decanoyl-CoA + FAD <=> trans-Dec-2-enoyl-CoA + FADH2 (R04754, EC 1.3.3.6, 1.3.8.7). Catalysed by acyl-CoA oxidase: acox1, acox3; acyl-CoA dehydrogenase: acadm.
(14) trans-Dec-2-enoyl-CoA <=> (S)-Hydroxydecanoyl-CoA. (S)-Hydroxydecanoyl-CoA <=> trans-Dec-2-enoyl-CoA + H2O (R04744, EC 4.2.1.17). Catalysed by enoyl-CoA hydratase: echs1; enoyl-CoA hydratase / long-chain 3-hydroxyacyl-CoA dehydrogenase: 140467200.
(15) (S)-Hydroxydecanoyl-CoA <=> 3-Oxodecanoyl-CoA. (S)-Hydroxydecanoyl-CoA + NAD+ <=> 3-Oxodecanoyl-CoA + NADH + H+ (R04743, EC 1.1.1.211, 1.1.1.35). Catalysed by 3-hydroxyacyl-CoA dehydrogenase: hadh; enoyl-CoA hydratase / long-chain 3-hydroxyacyl-CoA dehydrogenase: 140467200.
(16) 3-Oxodecanoyl-CoA <=> Octanoyl-CoA + Acetyl-CoA. Octanoyl-CoA + Acetyl-CoA <=> CoA + 3-Oxodecanoyl-CoA (R03778, EC 2.3.1.16). Catalysed by acetyl-CoA acyltransferase 2: acaa2; acetyl-CoA acyltransferase: hadhb; acetyl-CoA acyltransferase 1: acaa1.
(17) Octanoyl-CoA <=> trans-Oct-2-enoyl-CoA. Octanoyl-CoA + FAD <=> trans-Oct-2-enoyl-CoA + FADH2 (R03777, EC 1.3.3.6, 1.3.8.7). Catalysed by acyl-CoA oxidase: acox1, acox3; acyl-CoA dehydrogenase: acadm.
(18) trans-Oct-2-enoyl-CoA <=> (S)-3-Hydroxyoctanoyl-CoA. (S)-3-Hydroxyoctanoyl-CoA <=> trans-Oct-2-enoyl-CoA + H2O (R04746, EC 4.2.1.17). Catalysed by enoyl-CoA hydratase: echs1; enoyl-CoA hydratase / long-chain 3-hydroxyacyl-CoA dehydrogenase: 140467200.
(19) (S)-3-Hydroxyoctanoyl-CoA <=> 3-Oxooctanoyl-CoA. (S)-3-Hydroxyoctanoyl-CoA + NAD+ <=> 3-Oxooctanoyl-CoA + NADH + H+ (R04745, EC 1.1.1.211, 1.1.1.35). Catalysed by 3-hydroxyacyl-CoA dehydrogenase: hadh; enoyl-CoA hydratase / long-chain 3-hydroxyacyl-CoA dehydrogenase: 140467200.
(20) 3-Oxooctanoyl-CoA <=> Hexanoyl-CoA + Acetyl-CoA. Hexanoyl-CoA + Acetyl-CoA <=> CoA + 3-Oxooctanoyl-CoA (R04747, EC 2.3.1.16). Catalysed by acetyl-CoA acyltransferase 2: acaa2; acetyl-CoA acyltransferase: hadhb; acetyl-CoA acyltransferase 1: acaa1.
(21) Hexanoyl-CoA <=> trans-Hex-2-enoyl-CoA. Hexanoyl-CoA + FAD <=> trans-Hex-2-enoyl-CoA + FADH2 (R04751, EC 1.3.3.6, 1.3.8.1, 1.3.8.5, 1.3.8.7). Catalysed by acyl-CoA oxidase: acox1, acox3; butyryl-CoA dehydrogenase: acads (140487878); acyl-CoA dehydrogenase: acadm; short-chain 2-methylacyl-CoA dehydrogenase: acadsb (140463487).
(22) trans-Hex-2-enoyl-CoA <=> (S)-Hydroxyhexanoyl-CoA. (S)-Hydroxyhexanoyl-CoA <=> trans-Hex-2-enoyl-CoA + H2O (R04749, EC 4.2.1.17). Catalysed by enoyl-CoA hydratase: echs1; enoyl-CoA hydratase / long-chain 3-hydroxyacyl-CoA dehydrogenase: 140467200.
(23) (S)-Hydroxyhexanoyl-CoA <=> 3-Oxohexanoyl-CoA. (S)-Hydroxyhexanoyl-CoA + NAD+ <=> 3-Oxohexanoyl-CoA + NADH + H+ (R04748, EC 1.1.1.211, 1.1.1.35). Catalysed by 3-hydroxyacyl-CoA dehydrogenase: hadh; enoyl-CoA hydratase / long-chain 3-hydroxyacyl-CoA dehydrogenase: 140467200.
(24) 3-Oxohexanoyl-CoA <=> Butanoyl-CoA + Acetyl-CoA. Acetyl-CoA + Butanoyl-CoA <=> CoA + 3-Oxohexanoyl-CoA (R01177, EC 2.3.1.16, 2.3.1.9). Catalysed by acetyl-CoA C-acetyltransferase: acat1 (140481377), acat2 (140483127); acetyl-CoA acyltransferase 2: acaa2; acetyl-CoA acyltransferase: hadhb; acetyl-CoA acyltransferase 1: acaa1.
(25) Butanoyl-CoA <=> Crotonoyl-CoA. Butanoyl-CoA + FAD <=> FADH2 + Crotonoyl-CoA (R01175, EC 1.3.3.6, 1.3.8.1, 1.3.8.7). Catalysed by acyl-CoA oxidase: acox1, acox3; butyryl-CoA dehydrogenase: acads; acyl-CoA dehydrogenase: acadm; short-chain 2-methylacyl-CoA dehydrogenase: acadsb.
(26) Crotonoyl-CoA <=> (S)-3-Hydroxybutanoyl-CoA. (S)-3-Hydroxybutanoyl-CoA <=> Crotonoyl-CoA + H2O (R03026, EC 4.2.1.17). Catalysed by enoyl-CoA hydratase: echs1; enoyl-CoA hydratase / long-chain 3-hydroxyacyl-CoA dehydrogenase: 140467200.
(27) (S)-3-Hydroxybutanoyl-CoA <=> Acetoacetyl-CoA. (S)-3-Hydroxybutanoyl-CoA + NAD+ <=> Acetoacetyl-CoA + NADH + H+ (R01975, EC 1.1.1.35). Catalysed by 3-hydroxyacyl-CoA dehydrogenase: hadh.
(28) Acetoacetyl-CoA <=> Acetyl-CoA. 2 Acetyl-CoA <=> CoA + Acetoacetyl-CoA (R00238, EC 2.3.1.16, 2.3.1.9). Catalysed by acetyl-CoA C-acetyltransferase: acat1, acat2; acetyl-CoA acyltransferase 2: acaa2; acetyl-CoA acyltransferase: hadhb; acetyl-CoA acyltransferase 1: acaa1.

## Reaction sequence 3
(1) Acyl-CoA + Acetyl-CoA => 3-Oxoacyl-CoA. Acyl-CoA + Acetyl-CoA <=> CoA + 3-Oxoacyl-CoA (R00391, EC 2.3.1.16). Catalysed by acetyl-CoA acyltransferase 2: acaa2; acetyl-CoA acyltransferase: hadhb.
(2) 3-Oxoacyl-CoA => (3S)-3-Hydroxyacyl-CoA. (3S)-3-Hydroxyacyl-CoA + NAD+ <=> 3-Oxoacyl-CoA + NADH + H+ (R01778, EC 1.1.1.211, 1.1.1.35). Catalysed by 3-hydroxyacyl-CoA dehydrogenase: hadh; enoyl-CoA hydratase / long-chain 3-hydroxyacyl-CoA dehydrogenase: 140467200.
(3) (3S)-3-Hydroxyacyl-CoA => trans-2,3-Dehydroacyl-CoA. (3S)-3-Hydroxyacyl-CoA <=> trans-2,3-Dehydroacyl-CoA + H2O (R02685, EC 4.2.1.17). Catalysed by enoyl-CoA hydratase: echs1; enoyl-CoA hydratase / long-chain 3-hydroxyacyl-CoA dehydrogenase: 140467200.
(4) trans-2,3-Dehydroacyl-CoA => Acyl-CoA. Acyl-CoA + NADP+ <=> trans-2,3-Dehydroacyl-CoA + NADPH + H+ (R07162, EC 1.3.1.38). Catalysed by mitochondrial enoyl-[acyl-carrier protein] reductase / trans-2-enoyl-CoA reductase: mecr.
(5) From the substrate of step 1: Butanoyl-CoA + Acetyl-CoA <=> 3-Oxohexanoyl-CoA. Reaction R01177 (acat1, acat2, acaa2, hadhb, acaa1), as in step 24 of reaction sequence 2.
(6) 3-Oxohexanoyl-CoA <=> (S)-Hydroxyhexanoyl-CoA. Reaction R04748 (hadh, 140467200), as in step 23 of reaction sequence 2.
(7) (S)-Hydroxyhexanoyl-CoA <=> trans-Hex-2-enoyl-CoA. Reaction R04749 (echs1, 140467200), as in step 22 of reaction sequence 2.
(8) trans-Hex-2-enoyl-CoA <=> Hexanoyl-CoA. trans-Hex-2-enoyl-CoA + NADPH + H+ <=> Hexanoyl-CoA + NADP+ (R06985, EC 1.3.1.38). Catalysed by mitochondrial enoyl-[acyl-carrier protein] reductase / trans-2-enoyl-CoA reductase: mecr.
(9) Hexanoyl-CoA + Acetyl-CoA <=> 3-Oxooctanoyl-CoA. Reaction R04747 (acaa2, hadhb, acaa1), as in step 20 of reaction sequence 2.
(10) 3-Oxooctanoyl-CoA <=> (S)-3-Hydroxyoctanoyl-CoA. Reaction R04745 (hadh, 140467200), as in step 19 of reaction sequence 2.
(11) (S)-3-Hydroxyoctanoyl-CoA <=> trans-Oct-2-enoyl-CoA. Reaction R04746 (echs1, 140467200), as in step 18 of reaction sequence 2.
(12) trans-Oct-2-enoyl-CoA <=> Octanoyl-CoA. Octanoyl-CoA + NADP+ <=> trans-Oct-2-enoyl-CoA + NADPH + H+ (R03776, EC 1.3.1.38). Catalysed by mitochondrial enoyl-[acyl-carrier protein] reductase / trans-2-enoyl-CoA reductase: mecr.
(13) Octanoyl-CoA + Acetyl-CoA <=> 3-Oxodecanoyl-CoA. Reaction R03778 (acaa2, hadhb, acaa1), as in step 16 of reaction sequence 2.
(14) 3-Oxodecanoyl-CoA <=> (S)-Hydroxydecanoyl-CoA. Reaction R04743 (hadh, 140467200), as in step 15 of reaction sequence 2.
(15) (S)-Hydroxydecanoyl-CoA <=> trans-Dec-2-enoyl-CoA. Reaction R04744 (echs1, 140467200), as in step 14 of reaction sequence 2.
(16) trans-Dec-2-enoyl-CoA <=> Decanoyl-CoA. Decanoyl-CoA + NADP+ <=> trans-Dec-2-enoyl-CoA + NADPH + H+ (R04753, EC 1.3.1.38). Catalysed by mitochondrial enoyl-[acyl-carrier protein] reductase / trans-2-enoyl-CoA reductase: mecr.
(17) Decanoyl-CoA + Acetyl-CoA <=> 3-Oxododecanoyl-CoA. Reaction R04742 (acaa2, hadhb, acaa1), as in step 12 of reaction sequence 2.
(18) 3-Oxododecanoyl-CoA <=> (S)-3-Hydroxydodecanoyl-CoA. Reaction R04741 (hadh, 140467200), as in step 11 of reaction sequence 2.
(19) (S)-3-Hydroxydodecanoyl-CoA <=> 2-trans-Dodecenoyl-CoA. Reaction R04170 (echs1, 140467200), as in step 10 of reaction sequence 2.
(20) 2-trans-Dodecenoyl-CoA <=> Lauroyl-CoA. Lauroyl-CoA + NADP+ <=> 2-trans-Dodecenoyl-CoA + NADPH + H+ (R03856, EC 1.3.1.38). Catalysed by mitochondrial enoyl-[acyl-carrier protein] reductase / trans-2-enoyl-CoA reductase: mecr.
(21) Lauroyl-CoA + Acetyl-CoA <=> 3-Oxotetradecanoyl-CoA. Reaction R03858 (acaa2, hadhb, acaa1), as in step 8 of reaction sequence 2.
(22) 3-Oxotetradecanoyl-CoA <=> (S)-3-Hydroxytetradecanoyl-CoA. Reaction R04739 (hadh, 140467200), as in step 7 of reaction sequence 2.
(23) (S)-3-Hydroxytetradecanoyl-CoA <=> trans-Tetradec-2-enoyl-CoA. Reaction R04740 (echs1, 140467200), as in step 6 of reaction sequence 2.
(24) trans-Tetradec-2-enoyl-CoA <=> Tetradecanoyl-CoA. Tetradecanoyl-CoA + NADP+ <=> trans-Tetradec-2-enoyl-CoA + NADPH + H+ (R03989, EC 1.3.1.38). Catalysed by mitochondrial enoyl-[acyl-carrier protein] reductase / trans-2-enoyl-CoA reductase: mecr.
(25) Tetradecanoyl-CoA + Acetyl-CoA <=> 3-Oxopalmitoyl-CoA. Reaction R03991 (acaa2, hadhb, acaa1), as in step 4 of reaction sequence 2.
(26) 3-Oxopalmitoyl-CoA <=> (S)-3-Hydroxyhexadecanoyl-CoA. Reaction R04737 (hadh, 140467200), as in step 3 of reaction sequence 2.
(27) (S)-3-Hydroxyhexadecanoyl-CoA <=> trans-Hexadec-2-enoyl-CoA. Reaction R04738 (echs1, 140467200), as in step 2 of reaction sequence 2.
(28) trans-Hexadec-2-enoyl-CoA <=> Palmitoyl-CoA. Palmitoyl-CoA + NADP+ <=> trans-Hexadec-2-enoyl-CoA + NADPH + H+ (R01278, EC 1.3.1.38). Catalysed by mitochondrial enoyl-[acyl-carrier protein] reductase / trans-2-enoyl-CoA reductase: mecr.

## Reaction sequence 4 (genes listed for only part of it)
(1) Dolichyl phosphate <=> N-Acetyl-D-glucosaminyldiphosphodolichol. Reaction R05969. No gene is listed for this step.
(2) N-Acetyl-D-glucosaminyldiphosphodolichol <=> N,N'-Chitobiosyldiphosphodolichol. UDP-N-acetyl-D-glucosamine + N-Acetyl-D-glucosaminyldiphosphodolichol <=> UDP + N,N'-Chitobiosyldiphosphodolichol (R05970, EC 2.4.1.141). Catalysed by beta-1,4-N-acetylglucosaminyltransferase: alg13 (140495681); beta-1,4-N-acetylglucosaminyltransferase: alg14 (140480050).
(3) N,N'-Chitobiosyldiphosphodolichol <=> (GlcNAc)2 (Man)1 (PP-Dol)1. GDP-D-mannose + N,N'-Chitobiosyldiphosphodolichol <=> GDP + G00003 (R05972, EC 2.4.1.142). Catalysed by beta-1,4-mannosyltransferase: alg1 (140464398).
(4) (GlcNAc)2 (Man)1 (PP-Dol)1 <=> (GlcNAc)2 (Man)2 (PP-Dol)1. GDP-D-mannose + G00003 <=> GDP + G00004 (R05973, EC 2.4.1.132). Catalysed by alpha-1,3/alpha-1,6-mannosyltransferase: alg2 (140480562).
(5) (GlcNAc)2 (Man)2 (PP-Dol)1 <=> (GlcNAc)2 (Man)3 (PP-Dol)1. GDP-D-mannose + G00004 <=> GDP + G00005 (R06238, EC 2.4.1.257). Catalysed by alpha-1,3/alpha-1,6-mannosyltransferase: alg2.
(6) (GlcNAc)2 (Man)3 (PP-Dol)1 <=> (GlcNAc)2 (Man)4 (PP-Dol)1. G00005 + GDP-D-mannose <=> G10526 + GDP (R06127, EC 2.4.1.131). Catalysed by alpha-1,2-mannosyltransferase: alg11 (140481239).
(7) (GlcNAc)2 (Man)4 (PP-Dol)1 <=> (GlcNAc)2 (Man)5 (PP-Dol)1. G10526 + GDP-D-mannose <=> G00006 + GDP (R06128, EC 2.4.1.131). Catalysed by alpha-1,2-mannosyltransferase: alg11.
(8) (GlcNAc)2 (Man)5 (PP-Dol)1 <=> (GlcNAc)2 (Man)6 (PP-Dol)1. Dolichyl phosphate D-mannose + G00006 <=> Dolichyl phosphate + G10595 (R06258, EC 2.4.1.258). Catalysed by alpha-1,3-mannosyltransferase: alg3 (140478839).
(9) (GlcNAc)2 (Man)6 (PP-Dol)1 <=> (GlcNAc)2 (Man)7 (PP-Dol)1. Dolichyl phosphate D-mannose + G10595 <=> Dolichyl phosphate + G10596 (R06259, EC 2.4.1.259). Catalysed by alpha-1,2-mannosyltransferase: 140494165.
(10) (GlcNAc)2 (Man)7 (PP-Dol)1 <=> (GlcNAc)2 (Man)8 (PP-Dol)1. Dolichyl phosphate D-mannose + G10596 <=> Dolichyl phosphate + G10597 (R06260, EC 2.4.1.260). Catalysed by alpha-1,6-mannosyltransferase: alg12 (140466851).
(11) (GlcNAc)2 (Man)8 (PP-Dol)1 <=> (GlcNAc)2 (Man)9 (PP-Dol)1. Dolichyl phosphate D-mannose + G10597 <=> Dolichyl phosphate + G00007 (R06261, EC 2.4.1.261). Catalysed by alpha-1,2-mannosyltransferase: 140494165.
(12) From the substrate of step 1: Dolichyl phosphate <=> Dolichyl beta-D-glucosyl phosphate. UDP-glucose + Dolichyl phosphate <=> UDP + Dolichyl beta-D-glucosyl phosphate (R01005, EC 2.4.1.117). Catalysed by dolichyl-phosphate beta-glucosyltransferase: alg5 (140481267).
(13) Dolichyl beta-D-glucosyl phosphate + (GlcNAc)2 (Man)9 (PP-Dol)1 <=> (Glc)1 (GlcNAc)2 (Man)9 (PP-Dol)1. Dolichyl D-glucosyl phosphate + G00007 <=> Dolichyl phosphate + G10598 (R06262, EC 2.4.1.267). Catalysed by alpha-1,3-glucosyltransferase: alg6 (140479809).
(14) (Glc)1 (GlcNAc)2 (Man)9 (PP-Dol)1 <=> (Glc)2 (GlcNAc)2 (Man)9 (PP-Dol)1. Dolichyl D-glucosyl phosphate + G10598 <=> Dolichyl phosphate + G10599 (R06263, EC 2.4.1.265). Catalysed by alpha-1,3-glucosyltransferase: alg8 (140481210).
(15) (Glc)2 (GlcNAc)2 (Man)9 (PP-Dol)1 <=> (Glc)3 (GlcNAc)2 (Man)9 (PP-Dol)1. Dolichyl D-glucosyl phosphate + G10599 <=> Dolichyl phosphate + G00008 (R06264, EC 2.4.1.256). Catalysed by alpha-1,2-glucosyltransferase: alg10 (140466678).

## Reaction sequence 5 (genes listed for only part of it)
(1) 5-Phospho-alpha-D-ribose 1-diphosphate + L-Glutamine <=> 5-Phosphoribosylamine. 5-Phosphoribosylamine + Diphosphate + L-Glutamate <=> L-Glutamine + 5-Phospho-alpha-D-ribose 1-diphosphate + H2O (R01072, EC 2.4.2.14). Catalysed by amidophosphoribosyltransferase: ppat (140476883).
(2) 5-Phosphoribosylamine <=> 5'-Phosphoribosylglycinamide. ATP + 5-Phosphoribosylamine + Glycine <=> ADP + Orthophosphate + 5'-Phosphoribosylglycinamide (R04144, EC 6.3.4.13). Catalysed by phosphoribosylamine--glycine ligase / phosphoribosylglycinamide formyltransferase / phosphoribosylformylglycinamidine cyclo-ligase: gart (140486426).
(3) 5'-Phosphoribosylglycinamide <=> 5'-Phosphoribosyl-N-formylglycinamide. 10-Formyltetrahydrofolate + 5'-Phosphoribosylglycinamide <=> Tetrahydrofolate + 5'-Phosphoribosyl-N-formylglycinamide (R04325, EC 2.1.2.2). Catalysed by phosphoribosylamine--glycine ligase / phosphoribosylglycinamide formyltransferase / phosphoribosylformylglycinamidine cyclo-ligase: gart.
(4) 5'-Phosphoribosyl-N-formylglycinamide <=> 2-(Formamido)-N1-(5'-phosphoribosyl)acetamidine. ATP + 5'-Phosphoribosyl-N-formylglycinamide + L-Glutamine + H2O <=> ADP + Orthophosphate + 2-(Formamido)-N1-(5'-phosphoribosyl)acetamidine + L-Glutamate (R04463, EC 6.3.5.3). Catalysed by phosphoribosylformylglycinamidine synthase: pfas (140454054).
(5) 2-(Formamido)-N1-(5'-phosphoribosyl)acetamidine <=> Aminoimidazole ribotide. ATP + 2-(Formamido)-N1-(5'-phosphoribosyl)acetamidine <=> ADP + Orthophosphate + Aminoimidazole ribotide (R04208, EC 6.3.3.1). Catalysed by phosphoribosylamine--glycine ligase / phosphoribosylglycinamide formyltransferase / phosphoribosylformylglycinamidine cyclo-ligase: gart.
(6) Aminoimidazole ribotide <=> 5-Carboxyamino-1-(5-phospho-D-ribosyl)imidazole. Reaction R07404. No gene is listed for this step.
(7) 5-Carboxyamino-1-(5-phospho-D-ribosyl)imidazole <=> 1-(5-Phospho-D-ribosyl)-5-amino-4-imidazolecarboxylate. Reaction R07405. No gene is listed for this step.
  Alternative to steps 6-7: Aminoimidazole ribotide <=> 1-(5-Phospho-D-ribosyl)-5-amino-4-imidazolecarboxylate. 1-(5-Phospho-D-ribosyl)-5-amino-4-imidazolecarboxylate <=> Aminoimidazole ribotide + CO2 (R04209, EC 4.1.1.21). Catalysed by phosphoribosylaminoimidazole carboxylase / phosphoribosylaminoimidazole-succinocarboxamide synthase: paics (140476889).
(8) 1-(5-Phospho-D-ribosyl)-5-amino-4-imidazolecarboxylate <=> 1-(5'-Phosphoribosyl)-5-amino-4-(N-succinocarboxamide)-imidazole. ATP + 1-(5-Phospho-D-ribosyl)-5-amino-4-imidazolecarboxylate + L-Aspartate <=> ADP + Orthophosphate + 1-(5'-Phosphoribosyl)-5-amino-4-(N-succinocarboxamide)-imidazole (R04591, EC 6.3.2.6). Catalysed by phosphoribosylaminoimidazole carboxylase / phosphoribosylaminoimidazole-succinocarboxamide synthase: paics.
(9) 1-(5'-Phosphoribosyl)-5-amino-4-(N-succinocarboxamide)-imidazole <=> 1-(5'-Phosphoribosyl)-5-amino-4-imidazolecarboxamide. 1-(5'-Phosphoribosyl)-5-amino-4-(N-succinocarboxamide)-imidazole <=> Fumarate + 1-(5'-Phosphoribosyl)-5-amino-4-imidazolecarboxamide (R04559, EC 4.3.2.2). Catalysed by adenylosuccinate lyase: adsl (140489175).
(10) 1-(5'-Phosphoribosyl)-5-amino-4-imidazolecarboxamide <=> 1-(5'-Phosphoribosyl)-5-formamido-4-imidazolecarboxamide. 10-Formyltetrahydrofolate + 1-(5'-Phosphoribosyl)-5-amino-4-imidazolecarboxamide <=> Tetrahydrofolate + 1-(5'-Phosphoribosyl)-5-formamido-4-imidazolecarboxamide (R04560, EC 2.1.2.3). Catalysed by phosphoribosylaminoimidazolecarboxamide formyltransferase / IMP cyclohydrolase: atic (140481927).
(11) 1-(5'-Phosphoribosyl)-5-formamido-4-imidazolecarboxamide <=> IMP. IMP + H2O <=> 1-(5'-Phosphoribosyl)-5-formamido-4-imidazolecarboxamide (R01127, EC 3.5.4.10). Catalysed by phosphoribosylaminoimidazolecarboxamide formyltransferase / IMP cyclohydrolase: atic.

## Reaction sequence 6
(1) L-Lysine <=> N6-(L-1,3-Dicarboxypropyl)-L-lysine. N6-(L-1,3-Dicarboxypropyl)-L-lysine + NADP+ + H2O <=> L-Lysine + 2-Oxoglutarate + NADPH + H+ (R00716, EC 1.5.1.8). Catalysed by alpha-aminoadipic semialdehyde synthase: aass (140458183).
(2) N6-(L-1,3-Dicarboxypropyl)-L-lysine <=> L-2-Aminoadipate 6-semialdehyde. N6-(L-1,3-Dicarboxypropyl)-L-lysine + NAD+ + H2O <=> L-Glutamate + L-2-Aminoadipate 6-semialdehyde + NADH + H+ (R02313, EC 1.5.1.9). Catalysed by alpha-aminoadipic semialdehyde synthase: aass.
(3) L-2-Aminoadipate 6-semialdehyde <=> L-2-Aminoadipate. L-2-Aminoadipate 6-semialdehyde + NAD+ + H2O <=> L-2-Aminoadipate + NADH + H+ (R03102, EC 1.2.1.31). Catalysed by aldehyde dehydrogenase family 7 member A1: aldh7a1 (140486076). Alternatively: L-2-Aminoadipate 6-semialdehyde + NADP+ + H2O <=> L-2-Aminoadipate + NADPH + H+ (R03103, EC 1.2.1.31). Catalysed by aldehyde dehydrogenase family 7 member A1: aldh7a1.
(4) L-2-Aminoadipate <=> 2-Oxoadipate. L-2-Aminoadipate + 2-Oxoglutarate <=> 2-Oxoadipate + L-Glutamate (R01939, EC 2.6.1.39). Catalysed by kynurenine/2-aminoadipate aminotransferase: aadat (140494963).
(5) 2-Oxoadipate + Enzyme N6-(lipoyl)lysine => [Dihydrolipoyllysine-residue succinyltransferase] S-glutaryldihydrolipoyllysine. 2-Oxoadipate + Enzyme N6-(lipoyl)lysine <=> [Dihydrolipoyllysine-residue succinyltransferase] S-glutaryldihydrolipoyllysine + CO2 (R01940, EC 1.2.4.-). Catalysed by 2-oxoadipate dehydrogenase E1 component: dhtkd1 (140467012). Alternatively: 2-Oxoadipate + Thiamin diphosphate <=> 4-Carboxy-1-hydroxybutyryl-ThPP + CO2 (R13166, EC 1.2.4.-). Catalysed by 2-oxoadipate dehydrogenase E1 component: dhtkd1. Then: 4-Carboxy-1-hydroxybutyryl-ThPP + Enzyme N6-(lipoyl)lysine <=> [Dihydrolipoyllysine-residue succinyltransferase] S-glutaryldihydrolipoyllysine + Thiamin diphosphate (R13167, EC 1.2.4.-). Catalysed by 2-oxoadipate dehydrogenase E1 component: dhtkd1.
(6) [Dihydrolipoyllysine-residue succinyltransferase] S-glutaryldihydrolipoyllysine => Glutaryl-CoA. Glutaryl-CoA + Enzyme N6-(dihydrolipoyl)lysine <=> CoA + [Dihydrolipoyllysine-residue succinyltransferase] S-glutaryldihydrolipoyllysine (R02571, EC 2.3.1.61). Catalysed by 2-oxoglutarate dehydrogenase E2 component (dihydrolipoamide succinyltransferase): dlst (140476124).
  Alternative to steps 5-6: 2-Oxoadipate <=> Glutaryl-CoA. 2-Oxoadipate + CoA + NAD+ <=> Glutaryl-CoA + CO2 + NADH + H+ (R01933, EC 1.2.1.-). Catalysed by dihydrolipoyl dehydrogenase: dld (140466795); 2-oxoglutarate dehydrogenase E2 component (dihydrolipoamide succinyltransferase): dlst; 2-oxoadipate dehydrogenase E1 component: dhtkd1.
(7) New starting compound: Enzyme N6-(dihydrolipoyl)lysine <=> Enzyme N6-(lipoyl)lysine. Enzyme N6-(dihydrolipoyl)lysine + NAD+ <=> Enzyme N6-(lipoyl)lysine + NADH + H+ (R07618, EC 1.8.1.4). Catalysed by dihydrolipoyl dehydrogenase: dld.
(8) From the product of step 6: Glutaryl-CoA <=> Crotonoyl-CoA. Glutaryl-CoA + Electron-transferring flavoprotein <=> Crotonoyl-CoA + Reduced electron-transferring flavoprotein + CO2 (R02488, EC 1.3.8.6). Catalysed by glutaryl-CoA dehydrogenase: gcdhb (140468067).
(9) Crotonoyl-CoA <=> (S)-3-Hydroxybutanoyl-CoA. Reaction R03026 (echs1, 140467200), as in step 26 of reaction sequence 2.
(10) (S)-3-Hydroxybutanoyl-CoA <=> Acetoacetyl-CoA. Reaction R01975 (hadh), as in step 27 of reaction sequence 2.

## Reaction sequence 7
(1) L-Leucine <=> 4-Methyl-2-oxopentanoate. L-Leucine + 2-Oxoglutarate <=> 4-Methyl-2-oxopentanoate + L-Glutamate (R01090, EC 2.6.1.42). Catalysed by branched-chain amino acid aminotransferase: bcat1 (140466743), 140489436.
(2) 4-Methyl-2-oxopentanoate + Enzyme N6-(lipoyl)lysine => [Dihydrolipoyllysine-residue (2-methylpropanoyl)transferase] S-(3-methylbutanoyl)dihydrolipoyllysine. 4-Methyl-2-oxopentanoate + Thiamin diphosphate <=> 3-Methyl-1-hydroxybutyl-ThPP + CO2 (R07601, EC 1.2.4.4). Catalysed by 2-oxoisovalerate dehydrogenase E1 component subunit alpha: bckdha (140454507); 2-oxoisovalerate dehydrogenase E1 component subunit beta: bckdhb (140458778). Then: 3-Methyl-1-hydroxybutyl-ThPP + Enzyme N6-(lipoyl)lysine <=> [Dihydrolipoyllysine-residue (2-methylpropanoyl)transferase] S-(3-methylbutanoyl)dihydrolipoyllysine + Thiamin diphosphate (R07602, EC 1.2.4.4). Catalysed by 2-oxoisovalerate dehydrogenase E1 component subunit alpha: bckdha; 2-oxoisovalerate dehydrogenase E1 component subunit beta: bckdhb.

The pathway described above: Metabolic pathways - Chiloscyllium punctatum (brownbanded bambooshark)
KEGG pathway cpun01100
Class: Pathway map
